v4.1.2 (Halion1/dFBA-Y.lipo): Citrate cycle (TCA cycle)
Organism: Yarrowia lipolytica
33 reactions and 31 genes.

1. citrate to cis-aconitate(3-), cytoplasmic (y000303), EC 4.2.1.3
   citrate ⇌ cis-aconitate + H2O  (cytoplasm)
   Genes: YALI0D09361g or YALI0E14949g
   Evidence: PMID 15975908

2. cis-aconitate(3-) to isocitrate (y002305), EC 4.2.1.3
   cis-aconitate + H2O ⇌ isocitrate  (cytoplasm)
   Genes: YALI0D09361g or YALI0E14949g
   Evidence: PMID 15975908

3. isocitrate dehydrogenase (NADP) (y000659), EC 1.1.1.42
   isocitrate + NADP(+) → 2-oxoglutarate + CO2 + NADPH  (cytoplasm)
   Genes: YALI0F04095g
   Evidence: PMID 9175438
   Note: Reaction included due to orthology and bidirectional BLAST with S. cerevisiae gene, added by getModelFromHomology

4. fumarase, cytoplasmic (y000452), EC 4.2.1.2
   fumarate + H2O ⇌ (S)-malate  (cytoplasm)
   Genes: YALI0C06776g
   Evidence: PMID 11585823, 20231875
   Note: Reaction included due to orthology and bidirectional BLAST with S. cerevisiae gene, added by getModelFromHomology

5. malate dehydrogenase, cytoplasmic (y000714), EC 1.1.1.37
   (S)-malate + NAD ⇌ H+ + NADH + oxaloacetate  (cytoplasm)
   Genes: YALI0E14190g
   Evidence: PMID 11914276
   Note: Reaction included due to bidirectional BLAST with S. cerevisiae gene, added by getModelFromHomology

6. phosphoenolpyruvate carboxykinase (y000884), EC 4.1.1.49
   ATP + oxaloacetate → ADP + CO2 + phosphoenolpyruvate  (cytoplasm)
   Genes: YALI0C16995g
   Note: Reaction included due to orthology and bidirectional BLAST with S. cerevisiae gene, added by getModelFromHomology

7. glycine cleavage system (y000501), EC 1.4.4.2, 1.8.1.4, 2.1.2.10
   L-glycine + NAD + THF → 5,10-methylenetetrahydrofolate + ammonium + CO2 + NADH  (mitochondrion)
   Genes: YALI0E00242g and YALI0F02849g and YALI0D20768g and YALI0A09856g
   Note: Reaction included due to orthology and bidirectional BLAST with S. cerevisiae gene, added by getModelFromHomology, manual curated grRules

8. isocitrate dehydrogenase (NADP+), peroxisomal (y000661), EC 1.1.1.42
   isocitrate + NADP(+) → 2-oxoglutarate + CO2 + NADPH  (peroxisome)
   Genes: YALI0F04095g
   Evidence: PMID 9175438
   Note: Reaction included due to orthology and bidirectional BLAST with S. cerevisiae gene, added by getModelFromHomology

9. itaconate-CoA ligase (ADP-forming) (y000668), EC 6.2.1.5
   ATP + CoA + itaconate ⇌ ADP + itaconyl-CoA + phosphate  (mitochondrion)
   Genes: YALI0D04741g and YALI0E24013g
   Evidence: PMID 9874242
   Note: Reaction included due to orthology and bidirectional BLAST with S. cerevisiae gene, added by getModelFromHomology

10. malate dehydrogenase, peroxisomal (y000715), EC 1.1.1.37
   (S)-malate + NAD ⇌ H+ + NADH + oxaloacetate  (peroxisome)
   Genes: YALI0D16753g or YALI0E14190g
   Evidence: PMID 9175438
   Note: Reaction included due to bidirectional BLAST with S. cerevisiae gene, added by getModelFromHomology

11. citrate synthase, peroxisomal (y000301), EC 2.3.3.16
   acetyl-CoA + H2O + oxaloacetate → CoA + H+ + citrate  (peroxisome)
   Genes: YALI0E00638g or YALI0E02684g
   Evidence: PMID 10587442
   Note: Reaction included due to bidirectional BLAST with S. cerevisiae gene, added by getModelFromHomology

12. pyruvate carboxylase (y000958), EC 6.4.1.1
   ATP + bicarbonate + pyruvate → ADP + H+ + oxaloacetate + phosphate  (cytoplasm)
   Genes: YALI0C24101g or YALI0E07271g
   Note: Reaction included due to bidirectional BLAST with S. cerevisiae gene, added by getModelFromHomology

13. pyruvate dehydrogenase (y000961), EC 1.2.4.1, 1.8.1.4, 2.3.1.12
   CoA + NAD + pyruvate → acetyl-CoA + CO2 + NADH  (mitochondrion)
   Genes: YALI0E27005g and YALI0F20702g and YALI0D20768g and YALI0B09845g and YALI0D23683g
   Evidence: PMID 8433986
   Note: Reaction included due to orthology and bidirectional BLAST with S. cerevisiae gene, added by getModelFromHomology, manual curated grRules

14. citrate synthase (y000300), EC 2.3.3.1
   acetyl-CoA + H2O + oxaloacetate → citrate + CoA + H+  (mitochondrion)
   Genes: YALI0E00638g or YALI0E02684g
   Evidence: PMID 9140965
   Note: Reaction included due to orthology and bidirectional BLAST with S. cerevisiae gene, added by getModelFromHomology

15. citrate to cis-aconitate(3-) (y000302), EC 4.2.1.3
   citrate ⇌ cis-aconitate + H2O  (mitochondrion)
   Genes: YALI0D09361g or YALI0E14949g
   Evidence: PMID 21623372

16. cis-aconitate(3-) to isocitrate (y000280), EC 4.2.1.3
   cis-aconitate + H2O ⇌ isocitrate  (mitochondrion)
   Genes: YALI0D09361g or YALI0E14949g
   Evidence: PMID 21623372

17. isocitrate dehydrogenase (NAD+) (y000658), EC 1.1.1.41
   isocitrate + NAD → 2-oxoglutarate + CO2 + NADH  (mitochondrion)
   Genes: YALI0D06303g or (YALI0E05137g and YALI0D06303g) or YALI0E05137g
   Evidence: PMID 1644826

18. oxoglutarate dehydrogenase (lipoamide) (y000832), EC 1.2.4.2, 1.8.1.4, 2.3.1.61
   2-oxoglutarate + H+ + lipoamide → CO2 + S(8)-succinyldihydrolipoamide  (mitochondrion)
   Genes: YALI0E16929g and YALI0D20768g and YALI0E33517g
   Evidence: PMID 10224250
   Note: Reaction included due to bidirectional BLAST with S. cerevisiae gene, added by getModelFromHomology

19. oxoglutarate dehydrogenase (dihydrolipoamide S-succinyltransferase) (y000831), EC 1.2.4.2, 1.8.1.4, 2.3.1.61
   CoA + S(8)-succinyldihydrolipoamide → dihydrolipoamide + succinyl-CoA  (mitochondrion)
   Genes: YALI0E16929g and YALI0D20768g and YALI0E33517g
   Evidence: PMID 2178788
   Note: Reaction included due to bidirectional BLAST with S. cerevisiae gene, added by getModelFromHomology

20. glycine-cleavage complex (lipoamide) (y000505), EC 1.2.4.2, 1.4.4.2, 1.8.1.4, 2.1.2.10, 2.3.1.61
   dihydrolipoamide + NAD → H+ + lipoamide + NADH  (mitochondrion)
   Genes: YALI0E00242g and YALI0F02849g and YALI0D20768g and YALI0A09856g
   Note: Reaction included due to orthology and bidirectional BLAST with S. cerevisiae gene, added by getModelFromHomology, manual curated grRules

21. glycine-cleavage complex (lipoamide) (y000504), EC 1.4.4.2, 1.8.1.4, 2.1.2.10
   H+ + L-glycine + lipoamide → CO2 + S(8)-aminomethyldihydrolipoamide  (mitochondrion)
   Genes: YALI0E00242g and YALI0F02849g and YALI0D20768g and YALI0A09856g
   Note: Reaction included due to orthology and bidirectional BLAST with S. cerevisiae gene, added by getModelFromHomology, manual curated grRules

22. glycine-cleavage system (lipoamide) (y000509), EC 1.4.4.2, 1.8.1.4, 2.1.2.10
   S(8)-aminomethyldihydrolipoamide + THF → 5,10-methylenetetrahydrofolate + ammonium + dihydrolipoamide  (mitochondrion)
   Genes: YALI0E00242g and YALI0F02849g and YALI0D20768g and YALI0A09856g
   Note: Reaction included due to orthology and bidirectional BLAST with S. cerevisiae gene, added by getModelFromHomology, manual curated grRules

23. succinate-CoA ligase (ADP-forming) (y001022), EC 6.2.1.5
   ADP + phosphate + succinyl-CoA → ATP + CoA + succinate  (mitochondrion)
   Genes: YALI0D04741g and YALI0E24013g
   Evidence: PMID 9874242
   Note: Reaction included due to orthology and bidirectional BLAST with S. cerevisiae gene, added by getModelFromHomology

24. succinate dehydrogenase (ubiquinone-6) (y001021), EC 1.3.5.1
   succinate + ubiquinone-6 ⇌ fumarate + ubiquinol-6  (mitochondrion)
   Genes: YALI0A14784g and YALI0D11374g and YALI0E29667g and YALI0D23397g
   Evidence: PMID 9929002
   Note: Reaction included due to orthology and bidirectional BLAST with S. cerevisiae gene, added by getModelFromHomology, manual curated grRules

25. fumarase (y000451), EC 4.2.1.2
   fumarate + H2O ⇌ (S)-malate  (mitochondrion)
   Genes: YALI0C06776g
   Evidence: PMID 9627400
   Note: Reaction included due to orthology and bidirectional BLAST with S. cerevisiae gene, added by getModelFromHomology

26. malate dehydrogenase (y000713), EC 1.1.1.37
   (S)-malate + NAD ⇌ H+ + NADH + oxaloacetate  (mitochondrion)
   Genes: YALI0D16753g or YALI0E14190g
   Evidence: PMID 9175438

27. 2-methylcitrate synthase (y000028), EC 2.3.3.1
   H2O + oxaloacetate + propionyl-CoA → 2-methylcitrate + CoA + H+  (mitochondrion)
   Genes: YALI0E00638g or YALI0E02684g
   Evidence: PMID 16332871

28. isocitrate dehydrogenase (y002131), EC 1.1.1.42
   isocitrate + NADP(+) → 2-oxoglutarate + CO2 + NADPH  (mitochondrion)
   Genes: YALI0F04095g
   Evidence: PMID 1989987, 8099357
   Note: Reaction included due to bidirectional BLAST with S. cerevisiae gene, added by getModelFromHomology

29. tetrahydrofolate aminomethyltransferase (y001030), EC 1.4.4.2, 1.8.1.4, 2.1.2.10
   5,10-methenyl-THF + H2O → 5-formyltetrahydrofolic acid + H+  (mitochondrion)
   Genes: YALI0E00242g and YALI0F02849g and YALI0D20768g and YALI0A09856g
   Note: Reaction included due to orthology and bidirectional BLAST with S. cerevisiae gene, added by getModelFromHomology, manual curated grRules

30. ATP-citrate lyase (y200003), EC 2.3.3.8
   ATP + citrate + CoA → acetyl-CoA + ADP + oxaloacetate + phosphate  (cytoplasm)
   Genes: YALI0E34793g and YALI0D24431g
   Note: Reaction curated by previous model reconstruction (iNL895, iYL619_PCP, etc.)

31. glycine-cleavage complex (lipoylprotein) (y000506), EC 1.4.4.2, 1.8.1.4, 2.1.2.10
   H+ + L-glycine + lipoylprotein → CO2 + S(8)-aminomethyldihydrolipoylprotein  (mitochondrion)
   Genes: YALI0E00242g and YALI0F02849g and YALI0D20768g and YALI0A09856g
   Note: Reaction included due to orthology and bidirectional BLAST with S. cerevisiae gene, added by getModelFromHomology, manual curated grRules

32. glycine-cleavage complex (lipoylprotein) (y000507), EC 1.4.4.2, 1.8.1.4, 2.1.2.10
   S(8)-aminomethyldihydrolipoylprotein + THF → 5,10-methylenetetrahydrofolate + ammonium + dihydrolipoylprotein  (mitochondrion)
   Genes: YALI0E00242g and YALI0F02849g and YALI0D20768g and YALI0A09856g
   Note: Reaction included due to orthology and bidirectional BLAST with S. cerevisiae gene, added by getModelFromHomology, manual curated grRules

33. glycine-cleavage complex (lipoylprotein) (y000508), EC 1.4.4.2, 1.8.1.4, 2.1.2.10
   dihydrolipoylprotein + NAD → H+ + lipoylprotein + NADH  (mitochondrion)
   Genes: YALI0E00242g and YALI0F02849g and YALI0D20768g and YALI0A09856g
   Note: Reaction included due to orthology and bidirectional BLAST with S. cerevisiae gene, added by getModelFromHomology, manual curated grRules

Genes: YALI0E00638g, YALI0E02684g, YALI0D09361g, YALI0E14949g, YALI0C06776g, YALI0E00242g, YALI0F02849g, YALI0D20768g, YALI0A09856g, YALI0D06303g, YALI0E05137g, YALI0F04095g, YALI0D04741g, YALI0E24013g, YALI0D16753g, YALI0E14190g, YALI0E16929g, YALI0E33517g, YALI0C16995g, YALI0C24101g, YALI0E07271g, YALI0E27005g, YALI0F20702g, YALI0B09845g, YALI0D23683g, YALI0A14784g, YALI0D11374g, YALI0E29667g, YALI0D23397g, YALI0E34793g, YALI0D24431g